Pathway: Metabolic pathways - Alcaligenes aquatilis (part 1 of 8)
KEGG pathway aaqu01100
Organism: Alcaligenes aquatilis (Prokaryotes > Bacteria > Betaproteobacteria > Alcaligenes)
The steps and any description are KEGG's general ones. This genome's genes are matched to them by orthology.
Only part of this genome's gene assignments is listed here.
Class: Pathway map

Fatty acid biosynthesis, elongation (module M00083, complete in this genome):
1. Acetyl-[acyl-carrier protein] + Malonyl-[acyl-carrier protein] <=> Acetoacetyl-[acp]. Acetyl-[acyl-carrier protein] + Malonyl-[acyl-carrier protein] <=> Acetoacetyl-[acp] + CO2 + Acyl-carrier protein (R04355, EC 2.3.1.179). Catalysed by 3-oxoacyl-[acyl-carrier-protein] synthase II: fabF (D3M96_13745).
2. Acetoacetyl-[acp] <=> (3R)-3-Hydroxybutanoyl-[acyl-carrier protein]. (3R)-3-Hydroxybutanoyl-[acyl-carrier protein] + NADP+ <=> Acetoacetyl-[acp] + NADPH + H+ (R04533, EC 1.1.1.100). Catalysed by 3-oxoacyl-[acyl-carrier protein] reductase: D3M96_00310, D3M96_01830, D3M96_04460, D3M96_06840, D3M96_08280, D3M96_10355, fabG (D3M96_13755), fabG (D3M96_18655).
3. (3R)-3-Hydroxybutanoyl-[acyl-carrier protein] <=> But-2-enoyl-[acyl-carrier protein]. (3R)-3-Hydroxybutanoyl-[acyl-carrier protein] <=> But-2-enoyl-[acyl-carrier protein] + H2O (R04428, EC 4.2.1.59). Catalysed by 3-hydroxyacyl-[acyl-carrier-protein] dehydratase: fabZ (D3M96_11035).
4. But-2-enoyl-[acyl-carrier protein] <=> Butyryl-[acp]. Butyryl-[acp] + NAD+ <=> But-2-enoyl-[acyl-carrier protein] + NADH + H+ (R04429, EC 1.3.1.9). Catalysed by enoyl-[acyl-carrier protein] reductase I: fabI (D3M96_16165); enoyl-[acyl-carrier protein] reductase II: D3M96_09260. Alternatively: Butyryl-[acp] + NADP+ <=> But-2-enoyl-[acyl-carrier protein] + NADPH + H+ (R04430, EC 1.3.1.10). Catalysed by enoyl-[acyl-carrier protein] reductase I: fabI.
5. Butyryl-[acp] + Malonyl-[acyl-carrier protein] <=> 3-Oxohexanoyl-[acp]. Butyryl-[acp] + Malonyl-[acyl-carrier protein] <=> 3-Oxohexanoyl-[acp] + CO2 + Acyl-carrier protein (R04952, EC 2.3.1.179). Catalysed by 3-oxoacyl-[acyl-carrier-protein] synthase II: fabF.
6. 3-Oxohexanoyl-[acp] <=> (3R)-3-Hydroxyhexanoyl-[acyl-carrier protein]. (3R)-3-Hydroxyhexanoyl-[acyl-carrier protein] + NADP+ <=> 3-Oxohexanoyl-[acp] + NADPH + H+ (R04953, EC 1.1.1.100). Catalysed by 3-oxoacyl-[acyl-carrier protein] reductase: D3M96_00310, D3M96_01830, D3M96_04460, D3M96_06840, D3M96_08280, D3M96_10355, fabG.
7. (3R)-3-Hydroxyhexanoyl-[acyl-carrier protein] <=> trans-Hex-2-enoyl-[acp]. (3R)-3-Hydroxyhexanoyl-[acyl-carrier protein] <=> trans-Hex-2-enoyl-[acp] + H2O (R04954, EC 4.2.1.59). Catalysed by 3-hydroxyacyl-[acyl-carrier-protein] dehydratase: fabZ.
8. trans-Hex-2-enoyl-[acp] <=> Hexanoyl-[acp]. Hexanoyl-[acp] + NAD+ <=> trans-Hex-2-enoyl-[acp] + NADH + H+ (R04955, EC 1.3.1.9). Catalysed by enoyl-[acyl-carrier protein] reductase I: fabI; enoyl-[acyl-carrier protein] reductase II: D3M96_09260. Alternatively: Hexanoyl-[acp] + NADP+ <=> trans-Hex-2-enoyl-[acp] + NADPH + H+ (R04956, EC 1.3.1.10). Catalysed by enoyl-[acyl-carrier protein] reductase I: fabI.
9. Hexanoyl-[acp] + Malonyl-[acyl-carrier protein] <=> 3-Oxooctanoyl-[acp]. Hexanoyl-[acp] + Malonyl-[acyl-carrier protein] <=> 3-Oxooctanoyl-[acp] + CO2 + Acyl-carrier protein (R04957, EC 2.3.1.179). Catalysed by 3-oxoacyl-[acyl-carrier-protein] synthase II: fabF.
10. 3-Oxooctanoyl-[acp] <=> (3R)-3-Hydroxyoctanoyl-[acyl-carrier protein]. (3R)-3-Hydroxyoctanoyl-[acyl-carrier protein] + NADP+ <=> 3-Oxooctanoyl-[acp] + NADPH + H+ (R04536, EC 1.1.1.100). Catalysed by 3-oxoacyl-[acyl-carrier protein] reductase: D3M96_00310, D3M96_01830, D3M96_04460, D3M96_06840, D3M96_08280, D3M96_10355, fabG.
11. (3R)-3-Hydroxyoctanoyl-[acyl-carrier protein] <=> trans-Oct-2-enoyl-[acp]. (3R)-3-Hydroxyoctanoyl-[acyl-carrier protein] <=> trans-Oct-2-enoyl-[acp] + H2O (R04537, EC 4.2.1.59). Catalysed by 3-hydroxyacyl-[acyl-carrier-protein] dehydratase: fabZ.
12. trans-Oct-2-enoyl-[acp] <=> Octanoyl-[acp]. Octanoyl-[acp] + NAD+ <=> trans-Oct-2-enoyl-[acp] + NADH + H+ (R04958, EC 1.3.1.9). Catalysed by enoyl-[acyl-carrier protein] reductase I: fabI; enoyl-[acyl-carrier protein] reductase II: D3M96_09260. Alternatively: Octanoyl-[acp] + NADP+ <=> trans-Oct-2-enoyl-[acp] + NADPH + H+ (R04959, EC 1.3.1.10). Catalysed by enoyl-[acyl-carrier protein] reductase I: fabI.
13. Octanoyl-[acp] + Malonyl-[acyl-carrier protein] <=> 3-Oxodecanoyl-[acp]. Octanoyl-[acp] + Malonyl-[acyl-carrier protein] <=> 3-Oxodecanoyl-[acp] + CO2 + Acyl-carrier protein (R04960, EC 2.3.1.179). Catalysed by 3-oxoacyl-[acyl-carrier-protein] synthase II: fabF.
14. 3-Oxodecanoyl-[acp] <=> (3R)-3-Hydroxydecanoyl-[acyl-carrier protein]. (3R)-3-Hydroxydecanoyl-[acyl-carrier protein] + NADP+ <=> 3-Oxodecanoyl-[acp] + NADPH (R04534, EC 1.1.1.100). Catalysed by 3-oxoacyl-[acyl-carrier protein] reductase: D3M96_00310, D3M96_01830, D3M96_04460, D3M96_06840, D3M96_08280, D3M96_10355, fabG.
15. (3R)-3-Hydroxydecanoyl-[acyl-carrier protein] <=> trans-Dec-2-enoyl-[acp]. (3R)-3-Hydroxydecanoyl-[acyl-carrier protein] <=> trans-Dec-2-enoyl-[acp] + H2O (R04535, EC 4.2.1.59). Catalysed by 3-hydroxyacyl-[acyl-carrier-protein] dehydratase: fabZ.
16. trans-Dec-2-enoyl-[acp] <=> Decanoyl-[acp]. Decanoyl-[acp] + NAD+ <=> trans-Dec-2-enoyl-[acp] + NADH + H+ (R04961, EC 1.3.1.9). Catalysed by enoyl-[acyl-carrier protein] reductase I: fabI; enoyl-[acyl-carrier protein] reductase II: D3M96_09260. Alternatively: Decanoyl-[acp] + NADP+ <=> trans-Dec-2-enoyl-[acp] + NADPH + H+ (R04962, EC 1.3.1.10). Catalysed by enoyl-[acyl-carrier protein] reductase I: fabI.
17. Decanoyl-[acp] + Malonyl-[acyl-carrier protein] <=> 3-Oxododecanoyl-[acp]. Decanoyl-[acp] + Malonyl-[acyl-carrier protein] <=> 3-Oxododecanoyl-[acp] + CO2 + Acyl-carrier protein (R04963, EC 2.3.1.179). Catalysed by 3-oxoacyl-[acyl-carrier-protein] synthase II: fabF.
18. 3-Oxododecanoyl-[acp] <=> (3R)-3-Hydroxydodecanoyl-[acyl-carrier protein]. (3R)-3-Hydroxydodecanoyl-[acyl-carrier protein] + NADP+ <=> 3-Oxododecanoyl-[acp] + NADPH + H+ (R04964, EC 1.1.1.100). Catalysed by 3-oxoacyl-[acyl-carrier protein] reductase: D3M96_00310, D3M96_01830, D3M96_04460, D3M96_06840, D3M96_08280, D3M96_10355, fabG.
19. (3R)-3-Hydroxydodecanoyl-[acyl-carrier protein] <=> trans-Dodec-2-enoyl-[acp]. (3R)-3-Hydroxydodecanoyl-[acyl-carrier protein] <=> trans-Dodec-2-enoyl-[acp] + H2O (R04965, EC 4.2.1.59). Catalysed by 3-hydroxyacyl-[acyl-carrier-protein] dehydratase: fabZ.
20. trans-Dodec-2-enoyl-[acp] <=> Dodecanoyl-[acyl-carrier protein]. Dodecanoyl-[acyl-carrier protein] + NAD+ <=> trans-Dodec-2-enoyl-[acp] + NADH + H+ (R04724, EC 1.3.1.9). Catalysed by enoyl-[acyl-carrier protein] reductase I: fabI; enoyl-[acyl-carrier protein] reductase II: D3M96_09260. Alternatively: Dodecanoyl-[acyl-carrier protein] + NADP+ <=> trans-Dodec-2-enoyl-[acp] + NADPH + H+ (R04725, EC 1.3.1.10). Catalysed by enoyl-[acyl-carrier protein] reductase I: fabI.
21. Dodecanoyl-[acyl-carrier protein] + Malonyl-[acyl-carrier protein] <=> 3-Oxotetradecanoyl-[acp]. Dodecanoyl-[acyl-carrier protein] + Malonyl-[acyl-carrier protein] <=> 3-Oxotetradecanoyl-[acp] + CO2 + Acyl-carrier protein (R04726, EC 2.3.1.179). Catalysed by 3-oxoacyl-[acyl-carrier-protein] synthase II: fabF.
22. 3-Oxotetradecanoyl-[acp] <=> (3R)-3-Hydroxytetradecanoyl-[acyl-carrier protein]. (3R)-3-Hydroxytetradecanoyl-[acyl-carrier protein] + NADP+ <=> 3-Oxotetradecanoyl-[acp] + NADPH + H+ (R04566, EC 1.1.1.100). Catalysed by 3-oxoacyl-[acyl-carrier protein] reductase: D3M96_00310, D3M96_01830, D3M96_04460, D3M96_06840, D3M96_08280, D3M96_10355, fabG.
23. (3R)-3-Hydroxytetradecanoyl-[acyl-carrier protein] <=> trans-Tetradec-2-enoyl-[acp]. (3R)-3-Hydroxytetradecanoyl-[acyl-carrier protein] <=> trans-Tetradec-2-enoyl-[acp] + H2O (R04568, EC 4.2.1.59). Catalysed by 3-hydroxyacyl-[acyl-carrier-protein] dehydratase: fabZ.
24. trans-Tetradec-2-enoyl-[acp] <=> Tetradecanoyl-[acp]. Tetradecanoyl-[acp] + NAD+ <=> trans-Tetradec-2-enoyl-[acp] + NADH + H+ (R04966, EC 1.3.1.9). Catalysed by enoyl-[acyl-carrier protein] reductase I: fabI; enoyl-[acyl-carrier protein] reductase II: D3M96_09260. Alternatively: Tetradecanoyl-[acp] + NADP+ <=> trans-Tetradec-2-enoyl-[acp] + NADPH + H+ (R04967, EC 1.3.1.10). Catalysed by enoyl-[acyl-carrier protein] reductase I: fabI.
25. Tetradecanoyl-[acp] + Malonyl-[acyl-carrier protein] <=> 3-Oxohexadecanoyl-[acp]. Tetradecanoyl-[acp] + Malonyl-[acyl-carrier protein] <=> 3-Oxohexadecanoyl-[acp] + CO2 + Acyl-carrier protein (R04968, EC 2.3.1.179). Catalysed by 3-oxoacyl-[acyl-carrier-protein] synthase II: fabF.
26. 3-Oxohexadecanoyl-[acp] <=> (3R)-3-Hydroxypalmitoyl-[acyl-carrier protein]. (3R)-3-Hydroxypalmitoyl-[acyl-carrier protein] + NADP+ <=> 3-Oxohexadecanoyl-[acp] + NADPH + H+ (R04543, EC 1.1.1.100). Catalysed by 3-oxoacyl-[acyl-carrier protein] reductase: D3M96_00310, D3M96_01830, D3M96_04460, D3M96_06840, D3M96_08280, D3M96_10355, fabG.
27. (3R)-3-Hydroxypalmitoyl-[acyl-carrier protein] <=> trans-Hexadec-2-enoyl-[acp]. (3R)-3-Hydroxypalmitoyl-[acyl-carrier protein] <=> trans-Hexadec-2-enoyl-[acp] + H2O (R04544, EC 4.2.1.59). Catalysed by 3-hydroxyacyl-[acyl-carrier-protein] dehydratase: fabZ.
28. trans-Hexadec-2-enoyl-[acp] <=> Hexadecanoyl-[acp]. Hexadecanoyl-[acp] + NAD+ <=> trans-Hexadec-2-enoyl-[acp] + NADH + H+ (R04969, EC 1.3.1.9). Catalysed by enoyl-[acyl-carrier protein] reductase I: fabI; enoyl-[acyl-carrier protein] reductase II: D3M96_09260. Alternatively: Hexadecanoyl-[acp] + NADP+ <=> trans-Hexadec-2-enoyl-[acp] + NADPH + H+ (R04970, EC 1.3.1.10). Catalysed by enoyl-[acyl-carrier protein] reductase I: fabI.

beta-Oxidation (module M00087, complete in this genome):
1. Palmitoyl-CoA <=> trans-Hexadec-2-enoyl-CoA. Palmitoyl-CoA + FAD <=> trans-Hexadec-2-enoyl-CoA + FADH2 (R01279, EC 1.3.8.7). Catalysed by acyl-CoA dehydrogenase: D3M96_02000, D3M96_09385.
2. trans-Hexadec-2-enoyl-CoA <=> (S)-3-Hydroxyhexadecanoyl-CoA. (S)-3-Hydroxyhexadecanoyl-CoA <=> trans-Hexadec-2-enoyl-CoA + H2O (R04738, EC 4.2.1.17). Catalysed by enoyl-CoA hydratase: D3M96_17810; 3-hydroxyacyl-CoA dehydrogenase / enoyl-CoA hydratase / 3-hydroxybutyryl-CoA epimerase: D3M96_19410.
3. (S)-3-Hydroxyhexadecanoyl-CoA <=> 3-Oxopalmitoyl-CoA. (S)-3-Hydroxyhexadecanoyl-CoA + NAD+ <=> 3-Oxopalmitoyl-CoA + NADH + H+ (R04737, EC 1.1.1.35). Catalysed by 3-hydroxyacyl-CoA dehydrogenase / enoyl-CoA hydratase / 3-hydroxybutyryl-CoA epimerase: D3M96_19410; 3-hydroxyacyl-CoA dehydrogenase: D3M96_18330.
4. 3-Oxopalmitoyl-CoA <=> Tetradecanoyl-CoA + Acetyl-CoA. Tetradecanoyl-CoA + Acetyl-CoA <=> CoA + 3-Oxopalmitoyl-CoA (R03991, EC 2.3.1.16). Catalysed by acetyl-CoA acyltransferase: D3M96_18325.
5. Tetradecanoyl-CoA <=> trans-Tetradec-2-enoyl-CoA. Tetradecanoyl-CoA + FAD <=> trans-Tetradec-2-enoyl-CoA + FADH2 (R03990, EC 1.3.8.7). Catalysed by acyl-CoA dehydrogenase: D3M96_02000, D3M96_09385.
6. trans-Tetradec-2-enoyl-CoA <=> (S)-3-Hydroxytetradecanoyl-CoA. (S)-3-Hydroxytetradecanoyl-CoA <=> trans-Tetradec-2-enoyl-CoA + H2O (R04740, EC 4.2.1.17). Catalysed by enoyl-CoA hydratase: D3M96_17810; 3-hydroxyacyl-CoA dehydrogenase / enoyl-CoA hydratase / 3-hydroxybutyryl-CoA epimerase: D3M96_19410.
7. (S)-3-Hydroxytetradecanoyl-CoA <=> 3-Oxotetradecanoyl-CoA. (S)-3-Hydroxytetradecanoyl-CoA + NAD+ <=> 3-Oxotetradecanoyl-CoA + NADH (R04739, EC 1.1.1.35). Catalysed by 3-hydroxyacyl-CoA dehydrogenase / enoyl-CoA hydratase / 3-hydroxybutyryl-CoA epimerase: D3M96_19410; 3-hydroxyacyl-CoA dehydrogenase: D3M96_18330.
8. 3-Oxotetradecanoyl-CoA <=> Lauroyl-CoA + Acetyl-CoA. Lauroyl-CoA + Acetyl-CoA <=> CoA + 3-Oxotetradecanoyl-CoA (R03858, EC 2.3.1.16). Catalysed by acetyl-CoA acyltransferase: D3M96_18325.
9. Lauroyl-CoA <=> 2-trans-Dodecenoyl-CoA. Lauroyl-CoA + FAD <=> 2-trans-Dodecenoyl-CoA + FADH2 (R03857, EC 1.3.8.7). Catalysed by acyl-CoA dehydrogenase: D3M96_02000, D3M96_09385.
10. 2-trans-Dodecenoyl-CoA <=> (S)-3-Hydroxydodecanoyl-CoA. (S)-3-Hydroxydodecanoyl-CoA <=> 2-trans-Dodecenoyl-CoA + H2O (R04170, EC 4.2.1.17). Catalysed by enoyl-CoA hydratase: D3M96_17810; 3-hydroxyacyl-CoA dehydrogenase / enoyl-CoA hydratase / 3-hydroxybutyryl-CoA epimerase: D3M96_19410.
11. (S)-3-Hydroxydodecanoyl-CoA <=> 3-Oxododecanoyl-CoA. (S)-3-Hydroxydodecanoyl-CoA + NAD+ <=> 3-Oxododecanoyl-CoA + NADH + H+ (R04741, EC 1.1.1.35). Catalysed by 3-hydroxyacyl-CoA dehydrogenase / enoyl-CoA hydratase / 3-hydroxybutyryl-CoA epimerase: D3M96_19410; 3-hydroxyacyl-CoA dehydrogenase: D3M96_18330.
12. 3-Oxododecanoyl-CoA <=> Decanoyl-CoA + Acetyl-CoA. Decanoyl-CoA + Acetyl-CoA <=> CoA + 3-Oxododecanoyl-CoA (R04742, EC 2.3.1.16). Catalysed by acetyl-CoA acyltransferase: D3M96_18325.
13. Decanoyl-CoA <=> trans-Dec-2-enoyl-CoA. Decanoyl-CoA + FAD <=> trans-Dec-2-enoyl-CoA + FADH2 (R04754, EC 1.3.8.7). Catalysed by acyl-CoA dehydrogenase: D3M96_02000, D3M96_09385.
14. trans-Dec-2-enoyl-CoA <=> (S)-Hydroxydecanoyl-CoA. (S)-Hydroxydecanoyl-CoA <=> trans-Dec-2-enoyl-CoA + H2O (R04744, EC 4.2.1.17). Catalysed by enoyl-CoA hydratase: D3M96_17810; 3-hydroxyacyl-CoA dehydrogenase / enoyl-CoA hydratase / 3-hydroxybutyryl-CoA epimerase: D3M96_19410.
15. (S)-Hydroxydecanoyl-CoA <=> 3-Oxodecanoyl-CoA. (S)-Hydroxydecanoyl-CoA + NAD+ <=> 3-Oxodecanoyl-CoA + NADH + H+ (R04743, EC 1.1.1.35). Catalysed by 3-hydroxyacyl-CoA dehydrogenase: D3M96_18330.
16. 3-Oxodecanoyl-CoA <=> Octanoyl-CoA + Acetyl-CoA. Octanoyl-CoA + Acetyl-CoA <=> CoA + 3-Oxodecanoyl-CoA (R03778, EC 2.3.1.16). Catalysed by acetyl-CoA acyltransferase: D3M96_18325.
17. Octanoyl-CoA <=> trans-Oct-2-enoyl-CoA. Octanoyl-CoA + FAD <=> trans-Oct-2-enoyl-CoA + FADH2 (R03777, EC 1.3.8.7). Catalysed by acyl-CoA dehydrogenase: D3M96_02000, D3M96_09385.
18. trans-Oct-2-enoyl-CoA <=> (S)-3-Hydroxyoctanoyl-CoA. (S)-3-Hydroxyoctanoyl-CoA <=> trans-Oct-2-enoyl-CoA + H2O (R04746, EC 4.2.1.17). Catalysed by enoyl-CoA hydratase: D3M96_17810; 3-hydroxyacyl-CoA dehydrogenase / enoyl-CoA hydratase / 3-hydroxybutyryl-CoA epimerase: D3M96_19410.
19. (S)-3-Hydroxyoctanoyl-CoA <=> 3-Oxooctanoyl-CoA. (S)-3-Hydroxyoctanoyl-CoA + NAD+ <=> 3-Oxooctanoyl-CoA + NADH + H+ (R04745, EC 1.1.1.35). Catalysed by 3-hydroxyacyl-CoA dehydrogenase / enoyl-CoA hydratase / 3-hydroxybutyryl-CoA epimerase: D3M96_19410; 3-hydroxyacyl-CoA dehydrogenase: D3M96_18330.
20. 3-Oxooctanoyl-CoA <=> Hexanoyl-CoA + Acetyl-CoA. Hexanoyl-CoA + Acetyl-CoA <=> CoA + 3-Oxooctanoyl-CoA (R04747, EC 2.3.1.16). Catalysed by acetyl-CoA acyltransferase: D3M96_18325.
21. Hexanoyl-CoA <=> trans-Hex-2-enoyl-CoA. Hexanoyl-CoA + FAD <=> trans-Hex-2-enoyl-CoA + FADH2 (R04751, EC 1.3.8.7). Catalysed by acyl-CoA dehydrogenase: D3M96_02000, D3M96_09385.
22. trans-Hex-2-enoyl-CoA <=> (S)-Hydroxyhexanoyl-CoA. (S)-Hydroxyhexanoyl-CoA <=> trans-Hex-2-enoyl-CoA + H2O (R04749, EC 4.2.1.17). Catalysed by enoyl-CoA hydratase: D3M96_17810; 3-hydroxyacyl-CoA dehydrogenase / enoyl-CoA hydratase / 3-hydroxybutyryl-CoA epimerase: D3M96_19410.
23. (S)-Hydroxyhexanoyl-CoA <=> 3-Oxohexanoyl-CoA. (S)-Hydroxyhexanoyl-CoA + NAD+ <=> 3-Oxohexanoyl-CoA + NADH + H+ (R04748, EC 1.1.1.35). Catalysed by 3-hydroxyacyl-CoA dehydrogenase / enoyl-CoA hydratase / 3-hydroxybutyryl-CoA epimerase: D3M96_19410; 3-hydroxyacyl-CoA dehydrogenase: D3M96_18330.
24. 3-Oxohexanoyl-CoA <=> Butanoyl-CoA + Acetyl-CoA. Acetyl-CoA + Butanoyl-CoA <=> CoA + 3-Oxohexanoyl-CoA (R01177, EC 2.3.1.16, 2.3.1.9). Catalysed by acetyl-CoA C-acetyltransferase: D3M96_00570, D3M96_11250, D3M96_11255, D3M96_14880, D3M96_19405; acetyl-CoA acyltransferase: D3M96_18325.
25. Butanoyl-CoA <=> Crotonoyl-CoA. Butanoyl-CoA + FAD <=> FADH2 + Crotonoyl-CoA (R01175, EC 1.3.8.7). Catalysed by acyl-CoA dehydrogenase: D3M96_02000, D3M96_09385.
26. Crotonoyl-CoA <=> (S)-3-Hydroxybutanoyl-CoA. (S)-3-Hydroxybutanoyl-CoA <=> Crotonoyl-CoA + H2O (R03026, EC 4.2.1.150, 4.2.1.17). Catalysed by enoyl-CoA hydratase: D3M96_17810; short-chain-enoyl-CoA hydratase: D3M96_00130; 3-hydroxyacyl-CoA dehydrogenase / enoyl-CoA hydratase / 3-hydroxybutyryl-CoA epimerase: D3M96_19410.
27. (S)-3-Hydroxybutanoyl-CoA <=> Acetoacetyl-CoA. (S)-3-Hydroxybutanoyl-CoA + NAD+ <=> Acetoacetyl-CoA + NADH + H+ (R01975, EC 1.1.1.35). Catalysed by 3-hydroxyacyl-CoA dehydrogenase / enoyl-CoA hydratase / 3-hydroxybutyryl-CoA epimerase: D3M96_19410; 3-hydroxyacyl-CoA dehydrogenase: D3M96_18330.
28. Acetoacetyl-CoA <=> Acetyl-CoA. 2 Acetyl-CoA <=> CoA + Acetoacetyl-CoA (R00238, EC 2.3.1.16, 2.3.1.9). Catalysed by acetyl-CoA C-acetyltransferase: D3M96_00570, D3M96_11250, D3M96_11255, D3M96_14880, D3M96_19405; acetyl-CoA acyltransferase: D3M96_18325.

Citrate cycle (TCA cycle, Krebs cycle) (module M00009, complete in this genome):
1. Acetyl-CoA + Oxaloacetate <=> Citrate. Citrate + CoA <=> Acetyl-CoA + H2O + Oxaloacetate (R00351, EC 2.3.3.1, 2.3.3.5). Catalysed by citrate synthase: gltA (D3M96_06480); 2-methylcitrate synthase: D3M96_06420.
2. Citrate <=> Isocitrate. Citrate <=> cis-Aconitate + H2O (R01325, EC 4.2.1.3). Catalysed by aconitate hydratase: acnA (D3M96_08240), acnA (D3M96_18610); aconitate hydratase 2 / 2-methylisocitrate dehydratase: acnB (D3M96_06405). Then: Isocitrate <=> cis-Aconitate + H2O (R01900, EC 4.2.1.3). Catalysed by aconitate hydratase: acnA; aconitate hydratase 2 / 2-methylisocitrate dehydratase: acnB. Alternatively: Citrate <=> Isocitrate (R01324, EC 4.2.1.3). Catalysed by aconitate hydratase: acnA; aconitate hydratase 2 / 2-methylisocitrate dehydratase: acnB.
3. Isocitrate <=> 2-Oxoglutarate. Isocitrate + NADP+ <=> Oxalosuccinate + NADPH + H+ (R01899, EC 1.1.1.42). Catalysed by isocitrate dehydrogenase: D3M96_14560. Then: Oxalosuccinate <=> 2-Oxoglutarate + CO2 (R00268, EC 1.1.1.42). Catalysed by isocitrate dehydrogenase: D3M96_14560. Alternatively: Isocitrate + NADP+ <=> 2-Oxoglutarate + CO2 + NADPH + H+ (R00267, EC 1.1.1.42). Catalysed by isocitrate dehydrogenase: D3M96_14560.
4. 2-Oxoglutarate + Enzyme N6-(lipoyl)lysine => [Dihydrolipoyllysine-residue succinyltransferase] S-succinyldihydrolipoyllysine. 2-Oxoglutarate + Thiamin diphosphate <=> 3-Carboxy-1-hydroxypropyl-ThPP + CO2 (R00621, EC 1.2.4.2). Catalysed by 2-oxoglutarate dehydrogenase E1 component: D3M96_06500. Then: 3-Carboxy-1-hydroxypropyl-ThPP + Enzyme N6-(lipoyl)lysine <=> [Dihydrolipoyllysine-residue succinyltransferase] S-succinyldihydrolipoyllysine + Thiamin diphosphate (R03316, EC 1.2.4.2). Catalysed by 2-oxoglutarate dehydrogenase E1 component: D3M96_06500. Alternatively: 2-Oxoglutarate + Enzyme N6-(lipoyl)lysine <=> [Dihydrolipoyllysine-residue succinyltransferase] S-succinyldihydrolipoyllysine + CO2 (R01700, EC 1.2.4.2). Catalysed by 2-oxoglutarate dehydrogenase E1 component: D3M96_06500.
5. [Dihydrolipoyllysine-residue succinyltransferase] S-succinyldihydrolipoyllysine => Succinyl-CoA + Enzyme N6-(dihydrolipoyl)lysine. Succinyl-CoA + Enzyme N6-(dihydrolipoyl)lysine <=> CoA + [Dihydrolipoyllysine-residue succinyltransferase] S-succinyldihydrolipoyllysine (R02570, EC 2.3.1.61). Catalysed by 2-oxoglutarate dehydrogenase E2 component (dihydrolipoamide succinyltransferase): D3M96_06505.
6. Enzyme N6-(dihydrolipoyl)lysine <=> Enzyme N6-(lipoyl)lysine. Enzyme N6-(dihydrolipoyl)lysine + NAD+ <=> Enzyme N6-(lipoyl)lysine + NADH + H+ (R07618, EC 1.8.1.4). Catalysed by dihydrolipoyl dehydrogenase: lpdA (D3M96_06510), lpdA (D3M96_11140), D3M96_11195.
7. Succinyl-CoA <=> Succinate. ATP + Succinate + CoA <=> ADP + Orthophosphate + Succinyl-CoA (R00405, EC 6.2.1.5). Catalysed by succinyl-CoA synthetase alpha subunit: D3M96_11800; succinyl-CoA synthetase beta subunit: D3M96_11805. Alternatively: Succinyl-CoA + Acetate <=> Acetyl-CoA + Succinate (R10343, EC 2.8.3.18). Catalysed by succinyl-CoA:acetate CoA-transferase: D3M96_15620.
8. Succinate <=> Fumarate. Quinone + Succinate <=> Hydroquinone + Fumarate (R02164, EC 1.3.5.1). Catalysed by succinate dehydrogenase flavoprotein subunit: D3M96_06465; succinate dehydrogenase iron-sulfur subunit: D3M96_06470; succinate dehydrogenase cytochrome b subunit: sdhC (D3M96_06455); succinate dehydrogenase membrane anchor subunit: sdhD (D3M96_06460).
9. Fumarate <=> (S)-Malate. (S)-Malate <=> Fumarate + H2O (R01082, EC 4.2.1.2). Catalysed by fumarate hydratase, class I: D3M96_04905; fumarate hydratase, class II: fumC (D3M96_10680).
10. (S)-Malate <=> Oxaloacetate. (S)-Malate + NAD+ <=> Oxaloacetate + NADH + H+ (R00342, EC 1.1.1.37). Catalysed by malate dehydrogenase: D3M96_06445.

De novo purine biosynthesis, PRPP + glutamine => IMP (module M00048, complete in this genome):
1. 5-Phospho-alpha-D-ribose 1-diphosphate + L-Glutamine <=> 5-Phosphoribosylamine. 5-Phosphoribosylamine + Diphosphate + L-Glutamate <=> L-Glutamine + 5-Phospho-alpha-D-ribose 1-diphosphate + H2O (R01072, EC 2.4.2.14). Catalysed by amidophosphoribosyltransferase: D3M96_11120.
2. 5-Phosphoribosylamine <=> 5'-Phosphoribosylglycinamide. ATP + 5-Phosphoribosylamine + Glycine <=> ADP + Orthophosphate + 5'-Phosphoribosylglycinamide (R04144, EC 6.3.4.13). Catalysed by phosphoribosylamine---glycine ligase: D3M96_13340.
3. 5'-Phosphoribosylglycinamide <=> 5'-Phosphoribosyl-N-formylglycinamide. 10-Formyltetrahydrofolate + 5'-Phosphoribosylglycinamide <=> Tetrahydrofolate + 5'-Phosphoribosyl-N-formylglycinamide (R04325, EC 2.1.2.2). Catalysed by phosphoribosylglycinamide formyltransferase 1: D3M96_08790. Alternatively: Formate + ATP + 5'-Phosphoribosylglycinamide <=> ADP + Orthophosphate + 5'-Phosphoribosyl-N-formylglycinamide (R06974, EC 6.3.1.21). Catalysed by phosphoribosylglycinamide formyltransferase 2: D3M96_10760.
4. 5'-Phosphoribosyl-N-formylglycinamide <=> 2-(Formamido)-N1-(5'-phosphoribosyl)acetamidine. ATP + 5'-Phosphoribosyl-N-formylglycinamide + L-Glutamine + H2O <=> ADP + Orthophosphate + 2-(Formamido)-N1-(5'-phosphoribosyl)acetamidine + L-Glutamate (R04463, EC 6.3.5.3). Catalysed by phosphoribosylformylglycinamidine synthase: D3M96_09090.
5. 2-(Formamido)-N1-(5'-phosphoribosyl)acetamidine <=> Aminoimidazole ribotide. ATP + 2-(Formamido)-N1-(5'-phosphoribosyl)acetamidine <=> ADP + Orthophosphate + Aminoimidazole ribotide (R04208, EC 6.3.3.1). Catalysed by phosphoribosylformylglycinamidine cyclo-ligase: D3M96_04950.
6. Aminoimidazole ribotide <=> 5-Carboxyamino-1-(5-phospho-D-ribosyl)imidazole. ATP + Aminoimidazole ribotide + HCO3- <=> ADP + Orthophosphate + 5-Carboxyamino-1-(5-phospho-D-ribosyl)imidazole (R07404, EC 6.3.4.18). Catalysed by 5-(carboxyamino)imidazole ribonucleotide synthase: D3M96_04485.
7. 5-Carboxyamino-1-(5-phospho-D-ribosyl)imidazole <=> 1-(5-Phospho-D-ribosyl)-5-amino-4-imidazolecarboxylate (R07405, EC 5.4.99.18). Catalysed by 5-(carboxyamino)imidazole ribonucleotide mutase: purE (D3M96_04480).
8. 1-(5-Phospho-D-ribosyl)-5-amino-4-imidazolecarboxylate <=> 1-(5'-Phosphoribosyl)-5-amino-4-(N-succinocarboxamide)-imidazole. ATP + 1-(5-Phospho-D-ribosyl)-5-amino-4-imidazolecarboxylate + L-Aspartate <=> ADP + Orthophosphate + 1-(5'-Phosphoribosyl)-5-amino-4-(N-succinocarboxamide)-imidazole (R04591, EC 6.3.2.6). Catalysed by phosphoribosylaminoimidazole-succinocarboxamide synthase: D3M96_04475.
9. 1-(5'-Phosphoribosyl)-5-amino-4-(N-succinocarboxamide)-imidazole <=> 1-(5'-Phosphoribosyl)-5-amino-4-imidazolecarboxamide. 1-(5'-Phosphoribosyl)-5-amino-4-(N-succinocarboxamide)-imidazole <=> Fumarate + 1-(5'-Phosphoribosyl)-5-amino-4-imidazolecarboxamide (R04559, EC 4.3.2.2). Catalysed by adenylosuccinate lyase: D3M96_13125.
10. 1-(5'-Phosphoribosyl)-5-amino-4-imidazolecarboxamide <=> 1-(5'-Phosphoribosyl)-5-formamido-4-imidazolecarboxamide. 10-Formyltetrahydrofolate + 1-(5'-Phosphoribosyl)-5-amino-4-imidazolecarboxamide <=> Tetrahydrofolate + 1-(5'-Phosphoribosyl)-5-formamido-4-imidazolecarboxamide (R04560, EC 2.1.2.3). Catalysed by phosphoribosylaminoimidazolecarboxamide formyltransferase / IMP cyclohydrolase: purH (D3M96_15300).
11. 1-(5'-Phosphoribosyl)-5-formamido-4-imidazolecarboxamide <=> IMP. IMP + H2O <=> 1-(5'-Phosphoribosyl)-5-formamido-4-imidazolecarboxamide (R01127, EC 3.5.4.10). Catalysed by phosphoribosylaminoimidazolecarboxamide formyltransferase / IMP cyclohydrolase: purH.

Valine/isoleucine biosynthesis, pyruvate => valine / 2-oxobutanoate => isoleucine (module M00019, complete in this genome):
1. Pyruvate <=> (S)-2-Acetolactate. (S)-2-Acetolactate + CO2 <=> 2 Pyruvate (R00226, EC 2.2.1.6). Catalysed by acetolactate synthase I/II/III large subunit: ilvB (D3M96_00510), D3M96_13195, ilvB (D3M96_14130); acetolactate synthase I/III small subunit: D3M96_14125.
2. (S)-2-Acetolactate <=> 3-Hydroxy-3-methyl-2-oxobutanoic acid (R05071, EC 1.1.1.86). Catalysed by ketol-acid reductoisomerase: D3M96_00070, D3M96_14120.
3. 3-Hydroxy-3-methyl-2-oxobutanoic acid => (R)-2,3-Dihydroxy-3-methylbutanoate. (R)-2,3-Dihydroxy-3-methylbutanoate + NADP+ <=> 3-Hydroxy-3-methyl-2-oxobutanoic acid + NADPH + H+ (R04440, EC 1.1.1.86). Catalysed by ketol-acid reductoisomerase: D3M96_00070, D3M96_14120.
- Alternative to steps 2-3: (S)-2-Acetolactate => (R)-2,3-Dihydroxy-3-methylbutanoate. (R)-2,3-Dihydroxy-3-methylbutanoate + NADP+ <=> (S)-2-Acetolactate + NADPH + H+ (R04439, EC 1.1.1.86). Catalysed by ketol-acid reductoisomerase: D3M96_00070, D3M96_14120.
4. (R)-2,3-Dihydroxy-3-methylbutanoate <=> 3-Methyl-2-oxobutanoic acid. (R)-2,3-Dihydroxy-3-methylbutanoate <=> 3-Methyl-2-oxobutanoic acid + H2O (R04441, EC 4.2.1.9). Catalysed by dihydroxy-acid dehydratase: D3M96_01955, ilvD (D3M96_18560).
5. 3-Methyl-2-oxobutanoic acid <=> L-Valine. L-Valine + 2-Oxoglutarate <=> 3-Methyl-2-oxobutanoic acid + L-Glutamate (R01214, EC 2.6.1.42). Catalysed by branched-chain amino acid aminotransferase: D3M96_01455.
6. New starting compound: 2-Oxobutanoate <=> (S)-2-Aceto-2-hydroxybutanoate. Pyruvate + 2-Oxobutanoate <=> (S)-2-Aceto-2-hydroxybutanoate + CO2 (R08648, EC 2.2.1.6). Catalysed by acetolactate synthase I/II/III large subunit: ilvB, D3M96_13195; acetolactate synthase I/III small subunit: D3M96_14125.
7. (S)-2-Aceto-2-hydroxybutanoate <=> (R)-3-Hydroxy-3-methyl-2-oxopentanoate (R05069, EC 1.1.1.86). Catalysed by ketol-acid reductoisomerase: D3M96_00070, D3M96_14120.
8. (R)-3-Hydroxy-3-methyl-2-oxopentanoate => (R)-2,3-Dihydroxy-3-methylpentanoate. (R)-2,3-Dihydroxy-3-methylpentanoate + NADP+ <=> (R)-3-Hydroxy-3-methyl-2-oxopentanoate + NADPH + H+ (R05068, EC 1.1.1.86). Catalysed by ketol-acid reductoisomerase: D3M96_00070, D3M96_14120.
9. (R)-2,3-Dihydroxy-3-methylpentanoate <=> (S)-3-Methyl-2-oxopentanoic acid. (R)-2,3-Dihydroxy-3-methylpentanoate <=> (S)-3-Methyl-2-oxopentanoic acid + H2O (R05070, EC 4.2.1.9). Catalysed by dihydroxy-acid dehydratase: D3M96_01955, ilvD.
10. (S)-3-Methyl-2-oxopentanoic acid <=> L-Isoleucine. L-Isoleucine + 2-Oxoglutarate <=> (S)-3-Methyl-2-oxopentanoic acid + L-Glutamate (R02199, EC 2.6.1.42). Catalysed by branched-chain amino acid aminotransferase: D3M96_01455.

Histidine biosynthesis, PRPP => histidine (module M00026, complete in this genome):
1. 5-Phospho-alpha-D-ribose 1-diphosphate <=> 1-(5-Phospho-D-ribosyl)-ATP. 1-(5-Phospho-D-ribosyl)-ATP + Diphosphate <=> ATP + 5-Phospho-alpha-D-ribose 1-diphosphate (R01071, EC 2.4.2.17). Catalysed by ATP phosphoribosyltransferase: D3M96_18390.
2. 1-(5-Phospho-D-ribosyl)-ATP <=> Phosphoribosyl-AMP. 1-(5-Phospho-D-ribosyl)-ATP + H2O <=> Phosphoribosyl-AMP + Diphosphate (R04035, EC 3.6.1.31). Catalysed by phosphoribosyl-ATP pyrophosphohydrolase: D3M96_18425.
3. Phosphoribosyl-AMP <=> 5-(5-Phospho-D-ribosylaminoformimino)-1-(5-phosphoribosyl)-imidazole-4-carboxamide. Phosphoribosyl-AMP + H2O <=> 5-(5-Phospho-D-ribosylaminoformimino)-1-(5-phosphoribosyl)-imidazole-4-carboxamide (R04037, EC 3.5.4.19). Catalysed by phosphoribosyl-AMP cyclohydrolase: D3M96_09230, D3M96_18420.
4. 5-(5-Phospho-D-ribosylaminoformimino)-1-(5-phosphoribosyl)-imidazole-4-carboxamide <=> N-(5'-Phospho-D-1'-ribulosylformimino)-5-amino-1-(5''-phospho-D-ribosyl)-4-imidazolecarboxamide (R04640, EC 5.3.1.16). Catalysed by phosphoribosylformimino-5-aminoimidazole carboxamide ribotide isomerase: hisA (D3M96_18410).
5. N-(5'-Phospho-D-1'-ribulosylformimino)-5-amino-1-(5''-phospho-D-ribosyl)-4-imidazolecarboxamide <=> D-erythro-1-(Imidazol-4-yl)glycerol 3-phosphate. N-(5'-Phospho-D-1'-ribulosylformimino)-5-amino-1-(5''-phospho-D-ribosyl)-4-imidazolecarboxamide + L-Glutamine <=> D-erythro-1-(Imidazol-4-yl)glycerol 3-phosphate + 1-(5'-Phosphoribosyl)-5-amino-4-imidazolecarboxamide + L-Glutamate (R04558, EC 4.3.2.10). Catalysed by imidazole glycerol-phosphate synthase subunit HisF: hisF (D3M96_18415); imidazole glycerol-phosphate synthase subunit HisH: hisH (D3M96_18405).
6. D-erythro-1-(Imidazol-4-yl)glycerol 3-phosphate <=> 3-(Imidazol-4-yl)-2-oxopropyl phosphate. D-erythro-1-(Imidazol-4-yl)glycerol 3-phosphate <=> 3-(Imidazol-4-yl)-2-oxopropyl phosphate + H2O (R03457, EC 4.2.1.19). Catalysed by imidazoleglycerol-phosphate dehydratase: hisB (D3M96_18400).
7. 3-(Imidazol-4-yl)-2-oxopropyl phosphate <=> L-Histidinol phosphate. L-Histidinol phosphate + 2-Oxoglutarate <=> 3-(Imidazol-4-yl)-2-oxopropyl phosphate + L-Glutamate (R03243, EC 2.6.1.9). Catalysed by histidinol-phosphate aminotransferase: D3M96_12395.
8. L-Histidinol phosphate <=> L-Histidinol. L-Histidinol phosphate + H2O <=> L-Histidinol + Orthophosphate (R03013, EC 3.1.3.15). Catalysed by histidinol-phosphatase (PHP family): D3M96_03345; histidinol-phosphatase: D3M96_04940.
9. L-Histidinol <=> L-Histidinal. L-Histidinol + NAD+ <=> L-Histidinal + NADH + H+ (R03012, EC 1.1.1.23). Catalysed by histidinol dehydrogenase: hisD (D3M96_18395).
10. L-Histidinal <=> L-Histidine. L-Histidinal + H2O + NAD+ <=> L-Histidine + NADH + H+ (R01163, EC 1.1.1.23). Catalysed by histidinol dehydrogenase: hisD.

Lysine biosynthesis, succinyl-DAP pathway, aspartate => lysine (module M00016, complete in this genome):
1. L-Aspartate <=> 4-Phospho-L-aspartate. ATP + L-Aspartate <=> ADP + 4-Phospho-L-aspartate (R00480, EC 2.7.2.4). Catalysed by aspartate kinase: D3M96_06185.
